Thiamine metabolism in Salmonella enterica subsp enterica serovar Agona str 39 O 03
Subsystem of AGORA2 Salmonella enterica subsp enterica serovar Agona str 39 O 03, a genome-scale metabolic model of Salmonella enterica subsp enterica serovar Agona str 39 O 03, version 2.01. It holds 15 reactions and 23 genes.

1. 4-amino-5-hydroxymethyl-2-methylpyrimidine synthetase
   5-amino-1-(5-phospho-D-ribosyl)imidazole + Water => 4-Amino-5-hydroxymethyl-2-methylpyrimidine + glycolaldehyde + 0.5 O2 + hydrogenphosphate  (cytosol)
   Genes: SA39_RS23405
   MetaNetX MNXR80464

2. hydroxymethylpyrimidine kinase (ATP), EC 2.7.1.49
   4-Amino-5-hydroxymethyl-2-methylpyrimidine + ATP => 4-Amino-2-methyl-5-phosphomethylpyrimidine + ADP + proton  (cytosol)
   Genes: SA39_RS09720
   MetaNetX MNXR2985

3. phosphomethylpyrimidine kinase, EC 2.7.4.7
   4-Amino-2-methyl-5-phosphomethylpyrimidine + ATP => 2-Methyl-4-amino-5-hydroxymethylpyrimidine diphosphate + ADP  (cytosol)
   Genes: 1265647.3.1818_18.peg
   MetaNetX MNXR69768

4. thiamine-phosphate diphosphorylase, EC 2.5.1.3
   2-Methyl-4-amino-5-hydroxymethylpyrimidine diphosphate + 4-Methyl-5-(2-phosphoethyl)-thiazole + proton => Diphosphate + Thiamin monophosphate  (cytosol)
   Genes: SA39_RS23400
   MetaNetX MNXR55960

5. Thiamin Phosphatase, EC 3.1.3.1, 3.1.3.100, 3.1.3.2
   Water + Thiamin monophosphate => hydrogenphosphate + Thiamin  (cytosol)
   Genes: WP_000830109.1
   KEGG R02135; MetaNetX MNXR104823

6. thiamine kinase, EC 2.7.1.89
   ATP + Thiamin => ADP + proton + Thiamin monophosphate  (cytosol)
   Genes: (SA39_RS06870 or WP_001257320.1) or WP_001030540.1

7. thiamine-phosphate kinase, EC 2.7.4.16
   ATP + Thiamin monophosphate => ADP + Thiamine diphosphate  (cytosol)
   Genes: WP_000752134.1 or SA39_RS00510

8. Thiamine-phosphate diphosphorylase
   2-Methyl-4-amino-5-hydroxymethylpyrimidine diphosphate + 4-Methyl-5-[2-(phosphonooxy)ethyl]-1,3-thiazole-2-carboxylate + 2 proton <=> Carbon dioxide + Diphosphate + Thiamin monophosphate  (cytosol)
   Genes: 1265647.3.4480_5.peg

9. thiaminase, EC 3.5.99.2
   Water + Thiamin => 4-Amino-5-hydroxymethyl-2-methylpyrimidine + 4-Methyl-5-(2-hydroxyethyl)-thiazole + proton  (cytosol)
   Genes: SA39_RS23485 or WP_001237059.1
   MetaNetX MNXR5106

10. hydroxyethylthiazole kinase, EC 2.7.1.50
   4-Methyl-5-(2-hydroxyethyl)-thiazole + ATP => 4-Methyl-5-(2-phosphoethyl)-thiazole + ADP + proton  (cytosol)
   Genes: WP_042845318.1 or SA39_RS09710
   MetaNetX MNXR2946

11. 4-amino-2-methyl-5-phosphomethylpyrimidine synthetase
   5-amino-1-(5-phospho-D-ribosyl)imidazole + Water + Nicotinamide adenine dinucleotide => 4-Amino-2-methyl-5-phosphomethylpyrimidine + 2 Formate + 3 proton + Nicotinamide adenine dinucleotide - reduced  (cytosol)
   MetaNetX MNXR68362

12. 4-amino-2-methyl-5-phosphomethylpyrimidine synthetase
   5-amino-1-(5-phospho-D-ribosyl)imidazole + S-Adenosyl-L-methionine => 4-Amino-2-methyl-5-phosphomethylpyrimidine + carbon monoxide + 5-Deoxyadenosine + Formate + 2 proton + L-methionine  (cytosol)
   Genes: 1265647.3.4481_16.peg

13. tRNA uracil 4-sulfurtransferase
   Adenylyl-[ThiS protein] + S-sulfanylcysteine-[IscS protein] + Nicotinamide adenine dinucleotide phosphate - reduced <=> AMP + HS-[IscS protein] + Nicotinamide adenine dinucleotide phosphate + Thiocarboxy-[ThiS protein]  (cytosol)
   Genes: 1265647.3.75_21.peg

14. Thiazole synthase
   1-deoxy-D-xylulose 5-phosphate + Iminoglycine + Thiocarboxy-[ThiS protein] <=> 2-[(2R,5Z)-2-Carboxy-4-methylthiazol-5(2H)-ylidene]ethyl phosphate + 2 Water + proton + [ThiS protein]  (cytosol)
   Genes: 1265647.3.4477.peg

15. thiazole phosphate synthesis
   ATP + L-cysteine + 1-deoxy-D-xylulose 5-phosphate + L-tyrosine => 4-Hydroxy-benzyl alcohol + 4-Methyl-5-(2-phosphoethyl)-thiazole + L-alanine + AMP + Carbon dioxide + Water + proton + Diphosphate  (cytosol)
   Genes: SA39_RS23395 and unknown genes and WP_000143862.1 and SA39_RS25395 and (SA39_RS23390 or WP_001166842.1)
   MetaNetX MNXR69971